One subsystem of Pseudomonas_fluorescens_SBW25_SEED_model (auz107/DS_Lab), a genome-scale metabolic model of Pseudomonas fluorescens: 45 reactions and 35 genes.
The model file names no subsystems; reactions are grouped by the subsystem or pathway that their identifiers have in BiGG, VMH, KEGG or MetaCyc, so a group may be only a fragment of its pathway.

1. precorrin-6Y:NADP+ oxidoreductase, EC 1.3.1.54
   NADP + Precorrin 6B <=> Precorrin 6A + H+ + NADPH  (cytosol_0)
   Genes: kb|g.392.peg.6151

2. Precorrin 5 <=> Precorrin 6X, EC 2.1.1.152
   H2O + S-Adenosyl-L-methionine + Precorrin 5 <=> Precorrin 6A + 2 H+ + S-Adenosyl-homocysteine + Acetate  (cytosol_0)
   Genes: kb|g.392.peg.1382

3. S-Adenosyl-L-methionine:precorrin-4 C20-methyltransferase, EC 2.1.1.130
   H+ + Precorrin 2 + S-Adenosyl-L-methionine <=> S-Adenosyl-homocysteine + Precorrin 3A  (cytosol_0)
   Genes: kb|g.392.peg.6189

4. rxn07589, EC 2.1.1.196
   Cobalt-precorrin 7 + S-Adenosyl-L-methionine <=> S-Adenosyl-homocysteine + CO2 + Cobalt-precorrin 8  (cytosol_0)
   Genes: kb|g.392.peg.6116

5. S-Adenosyl-L-methionine:1-precorrin-6Y C5,15-methyltransferase, EC 2.1.1.132
   Precorrin 6B + 2 S-Adenosyl-L-methionine <=> 2 H+ + Precorrin 8 + 2 S-Adenosyl-homocysteine + CO2  (cytosol_0)
   Genes: kb|g.392.peg.6116 or kb|g.392.peg.6116

6. S-adenosyl-L-methionine:precorrin-4 C11 methyltransferase, EC 2.1.1.133
   Precorrin 4 + S-Adenosyl-L-methionine <=> H+ + S-Adenosyl-homocysteine + Precorrin 5  (cytosol_0)
   Genes: kb|g.392.peg.2926

7. S-Adenosyl-L-methionine:uroporphyrin-III C-methyltransferase, EC 2.1.1.107
   UroporphyrinogenIII + 2 S-Adenosyl-L-methionine <=> 2 H+ + 2 S-Adenosyl-homocysteine + Precorrin 2  (cytosol_0)
   Genes: kb|g.392.peg.4129 or kb|g.392.peg.3401

8. rxn07588, EC 2.1.1.-, 2.1.1.132
   Cobalt-precorrin 6B + S-Adenosyl-L-methionine <=> Cobalt-precorrin 7 + H+ + S-Adenosyl-homocysteine  (cytosol_0)
   Genes: kb|g.392.peg.6116

9. cobalt-precorrin-4 methyltransferase, EC 2.1.1.133
   Cobalt-precorrin 4 + S-Adenosyl-L-methionine <=> S-Adenosyl-homocysteine + Cobalt-precorrin 5  (cytosol_0)
   Genes: kb|g.392.peg.2926

10. S-Adenosyl-L-methionine:precorrin-3B C17-methyltransferase, EC 2.1.1.131
   Precorrin 3B + S-Adenosyl-L-methionine <=> 2 H+ + Precorrin 4 + S-Adenosyl-homocysteine  (cytosol_0)
   Genes: kb|g.392.peg.6033

11. precorrin-3B C17-methyltransferase, EC 2.1.1.131
   Cobalt-precorrin 3 + S-Adenosyl-L-methionine <=> H+ + S-Adenosyl-homocysteine + Cobalt-precorrin 4  (cytosol_0)
   Genes: kb|g.392.peg.6033

12. rxn07586, EC 3.7.1.12
   H2O + Cobalt-precorrin 5 <=> Cobalt-precorrin 5B + H+ + Acetaldehyde  (cytosol_0)
   Genes: kb|g.392.peg.6033

13. S-Adenosyl-L-methionine:uroporphyrin-III C-methyltransferase, EC 1.3.1.76
   NAD + Precorrin 2 <=> H+ + NADH + Sirohydrochlorin  (cytosol_0)
   Genes: (kb|g.392.peg.4129 or kb|g.392.peg.3401) or kb|g.392.peg.3401

14. S-Adenosyl-L-methionine:uroporphyrin-III C-methyltransferase, EC 4.99.1.4
   2 H+ + Siroheme <=> Sirohydrochlorin + Fe2+  (cytosol_0)
   Genes: kb|g.392.peg.3401

15. Fe(II):oxygen oxidoreductase, EC 1.16.3.1
   4 H+ + 4 Fe2+ + O2 <=> 4 fe3 + 2 H2O  (cytosol_0)
   Genes: kb|g.392.peg.4335

16. Protoporphyrin ferro-lyase, EC 4.99.1.1
   Fe2+ + Protoporphyrin <=> Heme + 2 H+  (cytosol_0)
   Genes: kb|g.392.peg.6047

17. Heme O synthase, EC 2.5.1.-
   Heme + H2O + Farnesyldiphosphate <=> PPi + hemeO  (cytosol_0)
   Genes: kb|g.392.peg.4762 or kb|g.392.peg.2214

18. Precorrin 8X 11,12-methylmutase, EC 5.4.1.2
   H+ + Precorrin 8 <=> Hydrogenobyrinate  (cytosol_0)
   Genes: kb|g.392.peg.6025

19. precorrin-8X methylmutase, EC 5.4.1.2
   Cobalt-precorrin 8 <=> Cobyrinate  (cytosol_0)
   Genes: kb|g.392.peg.6025

20. rxn06979, EC 6.3.1.-
   2 ATP + 2 H2O + 2 L-Glutamine + Cobyrinate <=> 2 H+ + 2 Phosphate + Cob(II)yrinate diamide + 2 L-Glutamate + 2 ADP  (cytosol_0)
   Genes: kb|g.392.peg.4248

21. L-Glutamate:tRNA(Glu) ligase (AMP-forming), EC 6.1.1.24
   H+ + ATP + tRNA-Glu + L-Glutamate => AMP + L-Glutamyl-tRNA-Glu + PPi  (cytosol_0)
   Genes: kb|g.392.peg.3613

22. L-glutamate-semialdehyde: NADP+, EC 1.2.1.70
   H+ + L-Glutamyl-tRNA-Glu + NADPH <=> NADP + tRNA-Glu + L-Glutamate1-semialdehyde  (cytosol_0)
   Genes: kb|g.392.peg.6178

23. (S)-4-Amino-5-oxopentanoate 4,5-aminomutase, EC 5.4.3.8
   5-Aminolevulinate <=> L-Glutamate1-semialdehyde  (cytosol_0)
   Genes: kb|g.392.peg.5791

24. adenosylcobyric acid synthase (glutamine-hydrolysing), EC 6.3.5.10
   4 ATP + 4 H2O + Adenosyl cobyrinate diamide + 4 L-Glutamine <=> 4 H+ + Adenosylcobyric acid + 4 Phosphate + 4 L-Glutamate + 4 ADP  (cytosol_0)
   Genes: kb|g.392.peg.4589

25. adenosylcobyric acid:(R)-1-aminopropan-2-ol ligase (ADP-forming), EC 6.3.1.10
   ATP + Adenosylcobyric acid + 1-Aminopropan-2-ol <=> H+ + Phosphate + Adenosyl cobinamide + ADP  (cytosol_0)
   Genes: kb|g.392.peg.4968

26. rxn04413, EC 2.7.1.156
   Adenosyl cobinamide + GTP <=> H+ + Adenosyl cobinamide phosphate + GDP  (cytosol_0)
   Genes: kb|g.392.peg.4902

27. adenosylcobyric acid:(R)-1-aminopropan-2-yl phosphate ligase, EC 6.3.1.10
   ATP + Adenosylcobyric acid + (R)-1-Aminopropan-2-yl phosphate <=> 2 H+ + Phosphate + Adenosyl cobinamide phosphate + ADP  (cytosol_0)
   Genes: kb|g.392.peg.4968

28. Adenosyl cobinamide phosphate guanyltransferase, EC 2.7.7.62
   H+ + Adenosyl cobinamide phosphate + GTP <=> Adenosylcobinamide-GDP + PPi  (cytosol_0)
   Genes: kb|g.392.peg.4902

29. Adenosylcobalamin 5'-phosphate synthase, EC 2.7.8.26
   Adenosylcobinamide-GDP + alpha-Ribazole <=> GMP + Calomide  (cytosol_0)
   Genes: kb|g.392.peg.4864

30. cob(I)alamin adenosyltransferase, EC 2.5.1.17
   ATP + Cbl <=> Triphosphate + Calomide  (cytosol_0)
   Genes: kb|g.392.peg.4081 or kb|g.392.peg.4179

31. ATP:cobinamide Cobeta-adenosyltransferase, EC 2.5.1.17
   ATP + Cobinamide <=> Adenosyl cobinamide + Triphosphate  (cytosol_0)
   Genes: kb|g.392.peg.4081 or kb|g.392.peg.4179

32. ATP:cob(I)yrinic acid-a,c-diamide Cobeta-adenosyltransferase, EC 2.5.1.17
   ATP + Cob(I)yrinate diamide <=> Adenosyl cobyrinate diamide + Triphosphate  (cytosol_0)
   Genes: kb|g.392.peg.4081 or kb|g.392.peg.4179

33. Adenosyl cobinamide kinase, EC 2.7.1.156
   ATP + Adenosyl cobinamide <=> H+ + Adenosyl cobinamide phosphate + ADP  (cytosol_0)
   Genes: kb|g.392.peg.4902

34. cob(II)yrinic acid-a,c-diamide:FMN oxidoreductase, EC 1.16.8.1
   2 Cob(II)yrinate diamide + FMNH2 <=> 2 H+ + FMN + 2 Cob(I)yrinate diamide  (cytosol_0)
   Genes: kb|g.392.peg.4841

35. Nicotinate-nucleotide:dimethylbenzimidazole, EC 2.4.2.21
   Dimethylbenzimidazole + Nicotinate ribonucleotide <=> H+ + Niacin + alpha-Ribazole 5'-phosphate  (cytosol_0)
   Genes: kb|g.392.peg.4364

36. alpha-ribazole 5-phosphate phosphatase, EC 3.1.3.73
   H2O + alpha-Ribazole 5'-phosphate => H+ + alpha-Ribazole + Phosphate  (cytosol_0)
   Genes: kb|g.392.peg.4522

37. 5-Aminolevulinate hydro-lyase(adding 5-aminolevulinate and, EC 4.2.1.24
   2 5-Aminolevulinate => H+ + 2 H2O + Porphobilinogen  (cytosol_0)
   Genes: kb|g.392.peg.5276 or kb|g.392.peg.1011

38. Porphobilinogen ammonia-lyase (polymerizing), EC 4.3.1.8
   H2O + 4 Porphobilinogen => 4 NH3 + Hydroxymethylbilane  (cytosol_0)
   Genes: kb|g.392.peg.5294

39. Hydroxymethylbilane hydro-lyase(cyclizing), EC 4.2.1.75
   Hydroxymethylbilane <=> UroporphyrinogenIII + H2O  (cytosol_0)
   Genes: kb|g.392.peg.5001

40. Uroporphyrinogen-III carboxy-lyase, EC 4.1.1.37
   UroporphyrinogenIII + 4 H+ <=> CoproporphyrinogenIII + 4 CO2  (cytosol_0)
   Genes: kb|g.392.peg.5604

41. coproporphyrinogen-III:S-adenosyl-L-methionine, EC 1.3.99.22
   CoproporphyrinogenIII + 2 S-Adenosyl-L-methionine <=> 2 5'-Deoxyadenosine + 2 L-Methionine + 2 CO2 + ProtoporphyrinogenIX  (cytosol_0)
   Genes: kb|g.392.peg.3014 or kb|g.392.peg.4362

42. Coproporphyrinogen:oxygen oxidoreductase(decarboxylating), EC 1.3.3.3
   2 H+ + CoproporphyrinogenIII + O2 <=> 2 H2O + 2 CO2 + ProtoporphyrinogenIX  (cytosol_0)
   Genes: kb|g.392.peg.1478

43. Uroporphyrinogen I carboxy-lyase, EC 4.1.1.37
   4 H+ + UroporphyrinogenI <=> CoproporphyrinogenI + 4 CO2  (cytosol_0)
   Genes: kb|g.392.peg.5604

44. L-threonine-O-3-phosphate carboxy-lyase, EC 4.1.1.81
   H+ + L-Threonine phosphate => CO2 + (R)-1-Aminopropan-2-yl phosphate  (cytosol_0)
   Genes: kb|g.392.peg.4657

45. precorrin-6A reductase, EC 1.3.1.54
   Cobalt-precorrin 6 + H+ + NADPH <=> NADP + Cobalt-precorrin 6B  (cytosol_0)
   Genes: kb|g.392.peg.6151

Genes: kb|g.392.peg.6151, kb|g.392.peg.6033, kb|g.392.peg.4968, kb|g.392.peg.3401, kb|g.392.peg.6189, kb|g.392.peg.6116, kb|g.392.peg.4364, kb|g.392.peg.6025, kb|g.392.peg.1382, kb|g.392.peg.5276, kb|g.392.peg.1011, kb|g.392.peg.4902, kb|g.392.peg.2926, kb|g.392.peg.5604, kb|g.392.peg.4081, kb|g.392.peg.4179, kb|g.392.peg.4129, kb|g.392.peg.3014, kb|g.392.peg.4362, kb|g.392.peg.5791, kb|g.392.peg.4762, kb|g.392.peg.2214, kb|g.392.peg.4522, kb|g.392.peg.4335, kb|g.392.peg.4657, kb|g.392.peg.4248, kb|g.392.peg.5294, kb|g.392.peg.6178, kb|g.392.peg.3613, kb|g.392.peg.6047, kb|g.392.peg.4864, kb|g.392.peg.4841, kb|g.392.peg.5001, kb|g.392.peg.4589, kb|g.392.peg.1478

Subsystem: Porphyrin and chlorophyll metabolism